Alternate Carbon and Nitrogen source, Amines and Polyamines Metabolism in an organism or community that the file does not name
Subsystem of bin_101 (hariszaf/microbetag), a genome-scale metabolic model of an organism or community that the file does not name. It holds 9 reactions and 3 genes.
The model file names no subsystems; reactions are grouped by the subsystem or pathway that their identifiers have in BiGG, VMH, KEGG or MetaCyc, so a group may be only a fragment of its pathway.

- Choline sulfate + H2O -> Choline + H+ + Sulfate in the cytosol. CHOLINE-SULFATASE-RXN (EC 3.1.6.6), no gene assigned.
- L-Carnitine + NAD+ -> 3 dehydrocarnitine + H+ + NADH in the cytosol. Carnitine 3 dehydrogenase, no gene assigned.
- 3 dehydrocarnitine + Succinyl-CoA -> 3 dehydrocarnitine coenzyme A + Succinate in the cytosol. 3 oxoacid CoA transferase  Succinyl CoA dehydrocarnitine, no gene assigned.
- CoA + 3 dehydrocarnitine coenzyme A <-> Acetyl-CoA + Glycine betaine coenzyme A in the cytosol. Glycine betaine CoA C acetyltransferase, encoded by bin_101_peg_518.
- Glycine betaine coenzyme A + H2O -> CoA + Glycine betaine + H+ in the cytosol. Glycine betaine CoA thioesterase, no gene assigned.
- Glycine betaine + H2O + O2 -> N,N-Dimethylglycine + Formaldehyde + Hydrogen peroxide in the cytosol. Glycine betaine demethylase, encoded by bin_101_peg_754.
- N,N-Dimethylglycine + H2O + NAD+ <-> Formaldehyde + H+ + NADH + Sarcosine in the cytosol. Dimethylglycine dehydrogenase, no gene assigned.
- O2 + Sarcosine + 5,6,7,8-Tetrahydrofolate -> Glycine + Hydrogen peroxide + 5,10-Methylenetetrahydrofolate in the cytosol. Sarcosine oxidase  tetrahydrofolate dependent, no gene assigned.
- Putrescine + Pyruvate -> 4-Aminobutanal + L-Alanine in the cytosol. Putrescine Transaminase  pyruvate, encoded by bin_101_peg_1488.